Steroid biosynthesis in an organism or community that the file does not name
Subsystem of model_delbrueckii_curado (saranicolesousa/S4WC), a genome-scale metabolic model of an organism or community that the file does not name. It holds 17 reactions and 15 genes.
The model file names no subsystems; reactions are grouped by the subsystem or pathway that their identifiers have in BiGG, VMH, KEGG or MetaCyc, so a group may be only a fragment of its pathway.

1. episterol,ferrocytochrome b5:oxygen oxidoreductase 5,6-dehydrogenating (1.14.19.20)
   9xi-episterol + 2 ferrocytochrome b5 + 2 H+ + dioxygen -> 5,7,24(28)-ergostatrienol + 2 ferricytochrome b5 + 2 water  (cytosol)
   Genes: CCE90956

2. ergosta-5,7,24(28)-trien-3beta-ol,NADPH:oxygen oxidoreductase (22,23-dehydrogenating) (1.14.19.41)
   5,7,24(28)-ergostatrienol + H+ + NADPH(4-) + dioxygen <-> ergosta-5,7,22,24(28)-tetraen-3beta-ol + 2 water + NADP(3-)  (cytosol)
   Genes: CCE90780

3. S-Adenosyl-L-methionine:zymosterol C-methyltransferase (2.1.1.41)
   S-adenosyl-L-methionine zwitterion + zymosterol -> S-adenosyl-L-homocysteine zwitterion + fecosterol + 2 H+  (cytosol)
   Genes: CCE89725

4. sterol O-acyltransferase (2.3.1.26)
   acyl-CoA + 9xi-episterol + 2 H+ -> coenzyme A(4-) + episterol ester  (endoplasmic reticulum)
   Genes: CCE90064

5. sterol O-acyltransferase (2.3.1.26)
   acyl-CoA + fecosterol + 2 H+ -> coenzyme A(4-) + fecosterol ester  (endoplasmic reticulum)
   Genes: CCE90064

6. Acyl-CoA:cholesterol O-acyltransferase (2.3.1.26)
   acyl-CoA + cholesterol + 2 H+ <-> coenzyme A(4-) + cholesterol ester  (cytosol)
   Genes: CCE90064

7. sterol O-acyltransferase (2.3.1.26)
   acyl-CoA + zymosterol + 2 H+ -> coenzyme A(4-) + zymosterol ester  (endoplasmic reticulum)
   Genes: CCE90064

8. cholesterol ester acylhydrolase (3.1.1.13)
   cholesterol ester + water -> fatty acid + cholesterol  (lipid particle)
   Genes: CCE90361

9. sterol-4alpha-carboxylate 3-dehydrogenase (1.1.1.170)
   4beta-methylzymosterol-4alpha-carboxylate + NADP(3-) -> 3-dehydro-4alpha-methylzymosterol + carbon dioxide + NADPH(4-)  (endoplasmic reticulum)
   Genes: CCE93030

10. 4alpha-methylzymosterol:NADP+ 3-oxidoreductase (1.1.1.270)
   3-dehydro-4alpha-methylzymosterol + H+ + NADPH(4-) -> 4alpha-methylzymosterol + NADP(3-)  (endoplasmic reticulum)
   Genes: CCE91592 or CCE92825 or CCE94308

11. squalene.NADPH-hemoprotein:oxygen oxidoreductase (2.3-epoxidizing) (1.14.14.17)
   H+ + NADPH(4-) + dioxygen + squalene -> (S)-2,3-epoxysqualene + water + NADP(3-)  (endoplasmic reticulum)
   Genes: CCE92687

12. (S)-2.3-Epoxysqualene mutase (cyclizing. lanosterol-forming) (5.4.99.7)
   (S)-2,3-epoxysqualene -> lanosterol  (endoplasmic reticulum)
   Genes: CCE92519

13. sterol O-acyltransferase (2.3.1.26)
   acyl-CoA + lanosterol + 2 H+ -> coenzyme A(4-) + lanosteryl ester  (endoplasmic reticulum)
   Genes: CCE90064

14. 4.4-dimethyl-5a-cholesta-8.24-dien-3b-ol:NADP+ D14-oxidoreductase (1.3.1.70)
   4,4-dimethyl-5alpha-cholesta-8,14,24-trien-3beta-ol + H+ + NADPH(4-) -> 14-demethyllanosterol + NADP(3-)  (endoplasmic reticulum)
   Genes: CCE92127

15. methylsterol monooxygenase (1.14.18.9)
   14-demethyllanosterol [endoplasmic reticulum] + 2 ferrocytochrome b5 [cytosol] + 2 H+ [endoplasmic reticulum] + dioxygen [endoplasmic reticulum] -> 4alpha-hydroxymethyl-4beta-methyl-5alpha-cholesta-8,24-dien-3beta-ol [endoplasmic reticulum] + 2 ferricytochrome b5 [cytosol] + water [endoplasmic reticulum]
   Genes: CCE92411 or CCE92384

16. ergosterol:NADP+ Delta24(24(1))-oxidoreductase (1.3.1.71)
   ergosta-5,7,22,24(28)-tetraen-3beta-ol + H+ + NADPH(4-) -> ergosterol + NADP(3-)  (endoplasmic reticulum)
   Genes: CCE91694

17. sterol O-acyltransferase (2.3.1.26)
   acyl-CoA + ergosterol + 2 H+ -> coenzyme A(4-) + ergosteryl ester  (endoplasmic reticulum)
   Genes: CCE90064

Genes: CCE93030, CCE91592, CCE92825, CCE94308, CCE92687, CCE92411, CCE92384, CCE90956, CCE90780, CCE92127, CCE91694, CCE89725, CCE90064, CCE90361, CCE92519